Cell wall in Ralstonia pseudosolanacearum GMI1000
Subsystem of Draft network from bsub, a genome-scale metabolic model of Ralstonia pseudosolanacearum GMI1000. It holds 22 reactions and 16 genes.

- diglucosyl 1 2 diacylglycerol + 2400 CDPglycerol → lipoteichoic acid n24 linked unsubstituted + 2400 CMP + 2400 H in the cytosol. lipoteichoic acid synthesis n24 linked unsubstituted, no gene assigned.
- 2400 H2O + 2400 CDPglycerol + diglucosyl 1 2 diacylglycerol + 2400 ATP + 2400 D Alanine → 4800 H + 2400 AMP + lipoteichoic acid n24 linked D alanine substituted + 2400 CMP + 2400 Diphosphate in the cytosol. lipoteichoic acid synthesis n24 unliked D alanine substituted, encoded by no_ortholog and no_ortholog and RSp1434 and no_ortholog.
- H + UTP + D Glucose 1 phosphate ⇌ UDPglucose + Diphosphate in the cytosol. UTP glucose 1 phosphate uridylyltransferase (EC 2.7.7.9), encoded by RSp0006.
- 45 CDPglycerol + UDP N acetyl D glucosamine + H2O + UDP N acetyl D mannosamine + 45 UDPglucose → 45 CMP + 46 UDP + 91 H + UMP + glycerol teichoic acid n45 unlinked glucose substituted in the cytosol. glycerol teichoic acid n45 unlinked glucose substituted, encoded by no_ortholog and no_ortholog and no_ortholog and RSc0689 and no_ortholog and no_ortholog and no_ortholog.
- 2400 CDPglycerol + 2400 UDPglucose + diglucosyl 1 2 diacylglycerol → lipoteichoic acid n24 linked glucose substituted + 2400 UDP + 4800 H + 2400 CMP in the cytosol. lipoteichoic acid synthesis n24 linked glucose substituted, no gene assigned.
- UDPglucose + H2O + 2 NAD+ ⇌ 3 H + 2 Nicotinamide adenine dinucleotide reduced + UDP D glucuronate in the cytosol. UDPglucose 6 dehydrogenase (EC 1.1.1.22), encoded by RSc0913.
- Acetyl CoA + D Glucosamine 1 phosphate ⇌ N Acetyl D glucosamine 1 phosphate + H + CoA in the cytosol. glucosamine 1 phosphate N acetyltransferase (EC 2.3.1.157), encoded by RSc0177.
- UTP + H + N Acetyl D glucosamine 1 phosphate ⇌ Diphosphate + UDP N acetyl D glucosamine in the cytosol. UDP N acetylglucosamine diphosphorylase (EC 2.7.7.23), encoded by RSc0177.
- 45 H2O + 45 CDPglycerol + 45 D Alanine + UDP N acetyl D mannosamine + UDP N acetyl D glucosamine + 45 ATP → UDP + UMP + 91 H + 45 Diphosphate + 45 CMP + glycerol teichoic acid n45 unlinked D ala substituted + 45 AMP in the cytosol. glycerol teichoic acid n45 unlinked D ala substituted, encoded by no_ortholog and no_ortholog and no_ortholog and no_ortholog and RSc0689 and RSp1434 and no_ortholog and no_ortholog and no_ortholog and no_ortholog.
- UDP N acetyl D mannosamine + UDP N acetyl D glucosamine + 45 CDPglycerol → glycerol teichoic acid n45 unlinked unsubstituted + 46 H + 45 CMP + UMP + UDP in the cytosol. glycerol teichoic acid n45 unlinked unsubstituted, encoded by no_ortholog and no_ortholog and RSc0689 and no_ortholog and no_ortholog and no_ortholog.
- UDP N acetyl D glucosamine + Phosphoenolpyruvate → UDP N acetyl 3 O 1 carboxyvinyl D glucosamine + Phosphate in the cytosol. UDP N acetylglucosamine 1 carboxyvinyltransferase (EC 2.5.1.7), encoded by (no_ortholog) or (RSc2953).
- Nicotinamide adenine dinucleotide phosphate reduced + H + UDP N acetyl 3 O 1 carboxyvinyl D glucosamine → NADP+ + UDP N acetylmuramate in the cytosol. UDP N acetylenolpyruvoylglucosamine reductase (EC 1.1.1.158), encoded by RSc2550.
- UDP N acetylmuramate + ATP + L Alanine → UDP N acetylmuramoyl L alanine + ADP + H + Phosphate in the cytosol. UDP N acetylmuramoyl L alanine synthetase (EC 6.3.2.8), encoded by RSc2843.
- UDP N acetylmuramoyl L alanine + D Glutamate + ATP → ADP + H + Phosphate + UDP N acetylmuramoyl L alanyl D glutamate in the cytosol. UDP N acetylmuramoyl L alanyl D glutamate synthetase (EC 6.3.2.9), encoded by RSc2846.
- meso 2 6 Diaminoheptanedioate + UDP N acetylmuramoyl L alanyl D glutamate + ATP → Phosphate + ADP + H + UDP N acetylmuramoyl L alanyl D gamma glutamyl meso 2 6 diaminopimelate in the cytosol. UDP N acetylmuramoyl L alanyl D glutamyl meso 2 6 diaminopimelate synthetase (EC 6.3.2.13), encoded by RSc2849.
- ATP + UDP N acetylmuramoyl L alanyl D gamma glutamyl meso 2 6 diaminopimelate + D Alanyl D alanine → Phosphate + H + ADP + UDP N acetylmuramoyl L alanyl D glutamyl meso 2 6 diaminopimeloyl D alanyl D alanine in the cytosol. UDP N acetylmuramoyl L alanyl D glutamyl meso 2 6 diaminopimeloyl D alanyl D alanine synthetase (EC 6.3.2.15), encoded by RSc2848.
- Undecaprenyl phosphate + UDP N acetylmuramoyl L alanyl D glutamyl meso 2 6 diaminopimeloyl D alanyl D alanine → Undecaprenyl diphospho N acetylmuramoyl L alanyl D glutamyl meso 2 6 diaminopimeloyl D alanyl D alanine + UMP in the cytosol. phospho N acetylmuramoyl pentapeptide transferase meso 2 6 diaminopimelate (EC 2.7.8.13), encoded by RSc2847.
- UDP N acetyl D glucosamine + Undecaprenyl diphospho N acetylmuramoyl L alanyl D glutamyl meso 2 6 diaminopimeloyl D alanyl D alanine → Undecaprenyl diphospho N acetylmuramoyl N acetylglucosamine L alanyl D glutamyl meso 2 6 diaminopimeloyl D alanyl D alanine + UDP + H in the cytosol. UDP N acetylglucosamine N acetylmuramyl pentapeptide pyrophosphoryl undecaprenol N acetylglucosamine transferase (EC 2.4.1.227), encoded by RSc2844.
- Undecaprenyl diphospho N acetylmuramoyl N acetylglucosamine L alanyl D glutamyl meso 2 6 diaminopimeloyl D alanyl D alanine → Peptidoglycan subunit of Bacillus subtilis + Undecaprenyl diphosphate + H in the cytosol. Peptidoglycan subunit synthesis, no gene assigned.
- H2O + Undecaprenyl diphosphate → Undecaprenyl phosphate + Phosphate + H in the cytosol. undecaprenyl diphosphatase (EC 3.6.1.27), encoded by RSc0701.
- 2400 UDP N acetyl D glucosamine + diglucosyl 1 2 diacylglycerol + 2400 CDPglycerol → lipoteichoic acid n24 linked N acetyl D glucosamine + 2400 CMP + 2400 UDP + 4800 H in the cytosol. lipoteichoic acid synthesis n24 linked N acetylglucosamine substituted, no gene assigned.
- ATP + 2 D Alanine ⇌ H + Phosphate + D Alanyl D alanine + ADP in the cytosol. D alanine D alanine ligase reversible (EC 6.3.2.4), encoded by RSc2842.